Amino sugar and nucleotide sugar metabolism in Bacillus thuringiensis
Subsystem of KBase model GCF_001420855.1, a genome-scale metabolic model of Bacillus thuringiensis. It holds 11 reactions and 16 genes.
The model file names no subsystems; reactions are grouped by the subsystem or pathway that their identifiers have in BiGG, VMH, KEGG or MetaCyc, so a group may be only a fragment of its pathway.

- CDP-glucose => H2O + CDP-4-dehydro-6-deoxy-D-glucose in the cytosol. CDPglucose 4,6-hydro-lyase (EC 4.2.1.45), encoded by AQ980_RS12200 and AQ980_RS12945.
- H2O + N-Acetyl-D-glucosamine 6-phosphate <=> Acetate + D-Glucosamine phosphate in the cytosol. N-Acetyl-D-glucosamine-6-phosphate amidohydrolase (EC 3.5.1.25), encoded by AQ980_RS09390.
- H2O + D-Glucosamine phosphate => NH3 + D-fructose-6-phosphate in the cytosol. D-glucosamine-6-phosphate aminohydrolase (ketol isomerizing) (EC 3.5.99.6), encoded by AQ980_RS09395.
- D-Glucosamine1-phosphate <=> D-Glucosamine phosphate in the cytosol. D-Glucosamine 1-phosphate 1,6-phosphomutase (EC 5.4.2.10), encoded by AQ980_RS00810.
- NADP + UDP-MurNAc <=> NADPH + H+ + UDP-N-acetylglucosamine enolpyruvate in the cytosol. UDP-N-acetylmuramate:NADP+ oxidoreductase (EC 1.1.1.158, 1.3.1.98), encoded by AQ980_RS21245 and AQ980_RS04070 and AQ980_RS10180.
- UDP-N-acetylglucosamine + Phosphoenolpyruvate <=> Phosphate + UDP-N-acetylglucosamine enolpyruvate in the cytosol. Phosphoenolpyruvate:UDP-N-acetyl-D-glucosamine 1-carboxyvinyl-transferase (EC 2.5.1.7), encoded by AQ980_RS02840 and AQ980_RS02600.
- Acetyl-CoA + D-Glucosamine1-phosphate => CoA + H+ + N-Acetyl-D-glucosamine1-phosphate in the cytosol. Acetyl-CoA:D-glucosamine-1-phosphate N-acetyltransferase (EC 2.3.1.157), encoded by AQ980_RS01485.
- UTP + N-Acetyl-D-glucosamine1-phosphate <=> PPi + UDP-N-acetylglucosamine in the cytosol. UTP:N-acetyl-alpha-D-glucosamine-1-phosphate uridylyltransferase (EC 2.7.7.23), encoded by AQ980_RS01485.
- H2O + UDP-N-acetylglucosamine => UDP + N-Acetyl-D-mannosamine in the cytosol. UDP-N-acetyl-D-glucosamine 2-epimerase (EC 3.2.1.183, 5.1.3.14), encoded by AQ980_RS03270.
- UDP-N-acetylglucosamine <=> UDP-N-acetyl-D-galactosamine in the cytosol. UDP-N-acetyl-D-glucosamine 4-epimerase (EC 5.1.3.2, 5.1.3.7), encoded by AQ980_RS12935 and AQ980_RS02955 and AQ980_RS02000 and AQ980_RS28835.
- UDP-N-acetylglucosamine <=> UDP-N-acetyl-D-mannosamine in the cytosol. UDP-N-acetyl-D-glucosamine 2-epimerase (EC 5.1.3.14), encoded by AQ980_RS03270.